Pathway: Nitrogen cycle - Lachnoclostridium sp. YL32
KEGG pathway lacy01310
Organism: Lachnoclostridium sp. YL32 (Prokaryotes > Bacteria > Clostridia > Lachnoclostridium)
The steps and any description are KEGG's general ones. This genome's genes are matched to them by orthology.
Class: Pathway map

Reactions:
  Nitrogen => Ammonia. 16 ATP + Nitrogen + 8 Reduced ferredoxin + 8 H+ + 16 H2O <=> 16 Orthophosphate + 16 ADP + 8 Oxidized ferredoxin + 2 Ammonia + Hydrogen (R05185, EC 1.18.6.1). Catalysed by nitrogenase iron protein NifH: A4V08_21770.
